Pathway: Metabolic pathways - Basfia succiniciproducens (part 2 of 6)
KEGG pathway bsun01100
Organism: Basfia succiniciproducens (Prokaryotes > Bacteria > other Gammaproteobacteria > Basfia)
Projected from a reference pathway through KEGG orthologs, so not all of it need apply to this organism.

Heme biosynthesis, plants and bacteria, glutamate => heme (module M00121, complete in this genome):
6. Hydroxymethylbilane <=> Uroporphyrinogen III. Hydroxymethylbilane <=> Uroporphyrinogen III + H2O (R03165, EC 4.2.1.75). Catalysed by uroporphyrinogen-III synthase: A4G13_09815.
7. Uroporphyrinogen III <=> Coproporphyrinogen III. Uroporphyrinogen III <=> Coproporphyrinogen III + 4 CO2 (R03197, EC 4.1.1.37). Catalysed by uroporphyrinogen decarboxylase: A4G13_09430.
8. Coproporphyrinogen III <=> Protoporphyrinogen IX. Coproporphyrinogen III + 2 S-Adenosyl-L-methionine <=> Protoporphyrinogen IX + 2 CO2 + 2 L-Methionine + 2 5'-Deoxyadenosine (R06895, EC 1.3.98.3). Catalysed by oxygen-independent coproporphyrinogen III oxidase: A4G13_09605.
9. Protoporphyrinogen IX <=> Protoporphyrin. Protoporphyrinogen IX + 3 Quinone <=> Protoporphyrin + 3 Hydroquinone (R09489, EC 1.3.5.3). Catalysed by menaquinone-dependent protoporphyrinogen oxidase: A4G13_09385.
10. Protoporphyrin <=> Heme. Protoporphyrin + Fe2+ <=> Heme + 2 H+ (R00310, EC 4.98.1.1). Catalysed by protoporphyrin/coproporphyrin ferrochelatase: A4G13_04340.

Riboflavin biosynthesis, plants and bacteria, GTP => riboflavin/FMN/FAD (module M00125, complete in this genome):
1. GTP <=> 2,5-Diamino-6-(5-phospho-D-ribosylamino)pyrimidin-4(3H)-one. GTP + 4 H2O <=> Formate + 2,5-Diamino-6-(5-phospho-D-ribosylamino)pyrimidin-4(3H)-one + 2 Orthophosphate (R00425, EC 3.5.4.25). Catalysed by GTP cyclohydrolase II: A4G13_05130.
2. 2,5-Diamino-6-(5-phospho-D-ribosylamino)pyrimidin-4(3H)-one <=> 5-Amino-6-(5'-phosphoribosylamino)uracil. 2,5-Diamino-6-(5-phospho-D-ribosylamino)pyrimidin-4(3H)-one + H2O <=> 5-Amino-6-(5'-phosphoribosylamino)uracil + Ammonia (R03459, EC 3.5.4.26). Catalysed by diaminohydroxyphosphoribosylaminopyrimidine deaminase / 5-amino-6-(5-phosphoribosylamino)uracil reductase: A4G13_04475.
3. 5-Amino-6-(5'-phosphoribosylamino)uracil <=> 5-Amino-6-(5'-phospho-D-ribitylamino)uracil. 5-Amino-6-(5'-phospho-D-ribitylamino)uracil + NADP+ <=> 5-Amino-6-(5'-phosphoribosylamino)uracil + NADPH + H+ (R03458, EC 1.1.1.193). Catalysed by diaminohydroxyphosphoribosylaminopyrimidine deaminase / 5-amino-6-(5-phosphoribosylamino)uracil reductase: A4G13_04475.
4. 5-Amino-6-(5'-phospho-D-ribitylamino)uracil <=> 5-Amino-6-(1-D-ribitylamino)uracil. 5-Amino-6-(5'-phospho-D-ribitylamino)uracil + H2O <=> 5-Amino-6-(1-D-ribitylamino)uracil + Orthophosphate (R07280, EC 3.1.3.104). Catalysed by FMN hydrolase / 5-amino-6-(5-phospho-D-ribitylamino)uracil phosphatase: A4G13_00485.
5. New starting compound: D-Ribulose 5-phosphate <=> L-3,4-Dihydroxybutan-2-one 4-phosphate. D-Ribulose 5-phosphate <=> L-3,4-Dihydroxybutan-2-one 4-phosphate + Formate (R07281, EC 4.1.99.12). Catalysed by 3,4-dihydroxy 2-butanone 4-phosphate synthase: A4G13_09365.
6. 5-Amino-6-(1-D-ribitylamino)uracil + L-3,4-Dihydroxybutan-2-one 4-phosphate <=> 6,7-Dimethyl-8-(D-ribityl)lumazine. 5-Amino-6-(1-D-ribitylamino)uracil + L-3,4-Dihydroxybutan-2-one 4-phosphate <=> 6,7-Dimethyl-8-(D-ribityl)lumazine + 2 H2O + Orthophosphate (R04457, EC 2.5.1.78). Catalysed by 6,7-dimethyl-8-ribityllumazine synthase: A4G13_02650.
7. 6,7-Dimethyl-8-(D-ribityl)lumazine <=> Riboflavin. 2 6,7-Dimethyl-8-(D-ribityl)lumazine <=> Riboflavin + 5-Amino-6-(1-D-ribitylamino)uracil (R00066, EC 2.5.1.9). Catalysed by riboflavin synthase: A4G13_04190.
8. Riboflavin <=> FMN. ATP + Riboflavin <=> ADP + FMN (R00549, EC 2.7.1.26). Catalysed by riboflavin kinase / FMN adenylyltransferase: A4G13_06085.
9. FMN <=> FAD. ATP + FMN <=> Diphosphate + FAD (R00161, EC 2.7.7.2). Catalysed by riboflavin kinase / FMN adenylyltransferase: A4G13_06085.

Methionine biosynthesis, aspartate => homoserine => methionine (module M00017, complete in this genome):
1. L-Aspartate <=> 4-Phospho-L-aspartate. Reaction R00480 (A4G13_05510, A4G13_05840), as in step 1 of module M00016.
2. 4-Phospho-L-aspartate <=> L-Aspartate 4-semialdehyde. Reaction R02291 (A4G13_08855), as in step 2 of module M00016.
3. L-Aspartate 4-semialdehyde <=> L-Homoserine. L-Homoserine + NAD+ <=> L-Aspartate 4-semialdehyde + NADH + H+ (R01773, EC 1.1.1.3). Catalysed by bifunctional aspartokinase / homoserine dehydrogenase 1: A4G13_05840. Alternatively: L-Homoserine + NADP+ <=> L-Aspartate 4-semialdehyde + NADPH + H+ (R01775, EC 1.1.1.3). Catalysed by bifunctional aspartokinase / homoserine dehydrogenase 1: A4G13_05840.
4. L-Homoserine <=> O-Succinyl-L-homoserine. Succinyl-CoA + L-Homoserine <=> CoA + O-Succinyl-L-homoserine (R01777, EC 2.3.1.46). Catalysed by homoserine O-acetyltransferase/O-succinyltransferase: A4G13_02380.
5. O-Succinyl-L-homoserine <=> L-Cystathionine. O-Succinyl-L-homoserine + L-Cysteine <=> L-Cystathionine + Succinate (R03260, EC 2.5.1.48). Catalysed by cystathionine gamma-synthase: A4G13_05570.
6. From the product of step 3: L-Homoserine <=> O-Phospho-L-homoserine. ATP + L-Homoserine <=> ADP + O-Phospho-L-homoserine (R01771, EC 2.7.1.39). Catalysed by homoserine kinase: A4G13_05835.
7. O-Phospho-L-homoserine <=> L-Cystathionine. Reaction R13363. No gene is listed for this step.
8. L-Cystathionine <=> L-Homocysteine. L-Cystathionine + H2O <=> L-Homocysteine + Ammonia + Pyruvate (R01286, EC 4.4.1.13). Catalysed by cysteine-S-conjugate beta-lyase: A4G13_05065.
9. L-Homocysteine <=> L-Methionine. 5-Methyltetrahydrofolate + L-Homocysteine <=> Tetrahydrofolate + L-Methionine (R00946, EC 2.1.1.13). Catalysed by 5-methyltetrahydrofolate--homocysteine methyltransferase: A4G13_02770.

Deoxyribonucleotide biosynthesis, ADP/GDP/CDP/UDP => dATP/dGTP/dCTP/dUTP (module M00053, complete in this genome):
1. ADP <=> dADP. dADP + Thioredoxin disulfide + H2O <=> Thioredoxin + ADP (R02017, EC 1.17.4.1). Catalysed by ribonucleoside-diphosphate reductase alpha chain: A4G13_02705; ribonucleoside-diphosphate reductase beta chain: A4G13_02610.
2. dADP <=> dATP. ATP + dADP <=> ADP + dATP (R01137, EC 2.7.4.6). Catalysed by nucleoside-diphosphate kinase: A4G13_01160.
3. New starting compound: GDP <=> dGDP. dGDP + Thioredoxin disulfide + H2O <=> GDP + Thioredoxin (R02019, EC 1.17.4.1). Catalysed by ribonucleoside-diphosphate reductase alpha chain: A4G13_02705; ribonucleoside-diphosphate reductase beta chain: A4G13_02610.
4. dGDP <=> dGTP. ATP + dGDP <=> ADP + dGTP (R01857, EC 2.7.4.6). Catalysed by nucleoside-diphosphate kinase: A4G13_01160.
5. New starting compound: CDP <=> dCDP. dCDP + Thioredoxin disulfide + H2O <=> Thioredoxin + CDP (R02024, EC 1.17.4.1). Catalysed by ribonucleoside-diphosphate reductase alpha chain: A4G13_02705; ribonucleoside-diphosphate reductase beta chain: A4G13_02610.
6. dCDP <=> dCTP. ATP + dCDP <=> ADP + dCTP (R02326, EC 2.7.4.6). Catalysed by nucleoside-diphosphate kinase: A4G13_01160.
7. New starting compound: UDP <=> dUDP. dUDP + Thioredoxin disulfide + H2O <=> Thioredoxin + UDP (R02018, EC 1.17.4.1). Catalysed by ribonucleoside-diphosphate reductase alpha chain: A4G13_02705; ribonucleoside-diphosphate reductase beta chain: A4G13_02610.
8. dUDP <=> dUTP. ATP + dUDP <=> ADP + dUTP (R02331, EC 2.7.4.6). Catalysed by nucleoside-diphosphate kinase: A4G13_01160.

Gluconeogenesis, oxaloacetate => fructose-6P (module M00003, complete in this genome):
1. Oxaloacetate <=> Phosphoenolpyruvate. ATP + Oxaloacetate <=> ADP + Phosphoenolpyruvate + CO2 (R00341, EC 4.1.1.49). Catalysed by phosphoenolpyruvate carboxykinase (ATP): A4G13_08390.
2. Phosphoenolpyruvate <=> 2-Phospho-D-glycerate. 2-Phospho-D-glycerate <=> Phosphoenolpyruvate + H2O (R00658, EC 4.2.1.11). Catalysed by enolase 1/2/3: A4G13_09730.
3. 2-Phospho-D-glycerate <=> 3-Phospho-D-glycerate (R01518, EC 5.4.2.11). Catalysed by 2,3-bisphosphoglycerate-dependent phosphoglycerate mutase: gpmA (A4G13_08745).
4. 3-Phospho-D-glycerate <=> 3-Phospho-D-glyceroyl phosphate. ATP + 3-Phospho-D-glycerate <=> ADP + 3-Phospho-D-glyceroyl phosphate (R01512, EC 2.7.2.3). Catalysed by phosphoglycerate kinase: A4G13_09680.
5. 3-Phospho-D-glyceroyl phosphate <=> D-Glyceraldehyde 3-phosphate. D-Glyceraldehyde 3-phosphate + Orthophosphate + NAD+ <=> 3-Phospho-D-glyceroyl phosphate + NADH + H+ (R01061, EC 1.2.1.12). Catalysed by glyceraldehyde 3-phosphate dehydrogenase (phosphorylating): A4G13_06025.
6. D-Glyceraldehyde 3-phosphate <=> Glycerone phosphate (R01015, EC 5.3.1.1). Catalysed by triosephosphate isomerase (TIM): A4G13_02925, A4G13_10045.
7. Glycerone phosphate + D-Glyceraldehyde 3-phosphate <=> D-Fructose 1,6-bisphosphate. D-Fructose 1,6-bisphosphate <=> Glycerone phosphate + D-Glyceraldehyde 3-phosphate (R01068, EC 4.1.2.13). Catalysed by fructose-bisphosphate aldolase, class II: A4G13_09675.
8. D-Fructose 1,6-bisphosphate <=> D-Fructose 6-phosphate. D-Fructose 1,6-bisphosphate + H2O <=> D-Fructose 6-phosphate + Orthophosphate (R00762, EC 3.1.3.11). Catalysed by fructose-1,6-bisphosphatase II: A4G13_08230; fructose-1,6-bisphosphatase I: A4G13_05520.

Siroheme biosynthesis, glutamyl-tRNA => siroheme (module M00846, complete in this genome):
1. L-Glutamyl-tRNA(Glu) <=> (S)-4-Amino-5-oxopentanoate. Reaction R04109 (A4G13_04240), as in step 2 of module M00121.
2. (S)-4-Amino-5-oxopentanoate <=> 5-Aminolevulinate. Reaction R02272 (A4G13_02320), as in step 3 of module M00121.
3. 5-Aminolevulinate <=> Porphobilinogen. Reaction R00036 (A4G13_00400), as in step 4 of module M00121.
4. Porphobilinogen <=> Hydroxymethylbilane. Reaction R00084 (A4G13_09820), as in step 5 of module M00121.
5. Hydroxymethylbilane <=> Uroporphyrinogen III. Reaction R03165 (A4G13_09815), as in step 6 of module M00121.
6. Uroporphyrinogen III <=> Precorrin 2. 2 S-Adenosyl-L-methionine + Uroporphyrinogen III <=> 2 S-Adenosyl-L-homocysteine + Precorrin 2 (R03194, EC 2.1.1.107). Catalysed by uroporphyrin-III C-methyltransferase / precorrin-2 dehydrogenase / sirohydrochlorin ferrochelatase: A4G13_03910; uroporphyrin-III C-methyltransferase: A4G13_09810.
7. Precorrin 2 <=> Sirohydrochlorin. Precorrin 2 + NAD+ <=> Sirohydrochlorin + NADH + H+ (R03947, EC 1.3.1.76). Catalysed by uroporphyrin-III C-methyltransferase / precorrin-2 dehydrogenase / sirohydrochlorin ferrochelatase: A4G13_03910.
8. Sirohydrochlorin <=> Siroheme. Siroheme + 2 H+ <=> Fe2+ + Sirohydrochlorin (R02864, EC 4.99.1.4). Catalysed by uroporphyrin-III C-methyltransferase / precorrin-2 dehydrogenase / sirohydrochlorin ferrochelatase: A4G13_03910.

PreQ1 biosynthesis, GTP => 7-Aminomethyl-7-deazaguanine (module M00988, complete in this genome):
1. GTP <=> Formamidopyrimidine nucleoside triphosphate. Reaction R00428 (A4G13_02990), as in step 1 of module M00126.
2. Formamidopyrimidine nucleoside triphosphate <=> 2,5-Diaminopyrimidine nucleoside triphosphate. Reaction R05046 (A4G13_02990), as in step 2 of module M00126.
3. 2,5-Diaminopyrimidine nucleoside triphosphate <=> 2,5-Diamino-6-(5'-triphosphoryl-3',4'-trihydroxy-2'-oxopentyl)-amino-4-oxopyrimidine. Reaction R05048 (A4G13_02990), as in step 3 of module M00126.
4. 2,5-Diamino-6-(5'-triphosphoryl-3',4'-trihydroxy-2'-oxopentyl)-amino-4-oxopyrimidine <=> 7,8-Dihydroneopterin 3'-triphosphate. Reaction R04639 (A4G13_02990), as in step 4 of module M00126.
5. 7,8-Dihydroneopterin 3'-triphosphate <=> 6-Carboxy-5,6,7,8-tetrahydropterin. 7,8-Dihydroneopterin 3'-triphosphate + H2O <=> 6-Carboxy-5,6,7,8-tetrahydropterin + Acetaldehyde + Triphosphate (R09959, EC 4.1.2.50). Catalysed by 6-pyruvoyltetrahydropterin/6-carboxytetrahydropterin synthase: A4G13_06345.
6. 6-Carboxy-5,6,7,8-tetrahydropterin <=> 7-Carboxy-7-carbaguanine. 6-Carboxy-5,6,7,8-tetrahydropterin <=> 7-Carboxy-7-carbaguanine + Ammonia (R10002, EC 4.3.99.3). Catalysed by 7-carboxy-7-deazaguanine synthase: A4G13_06340.
7. 7-Carboxy-7-carbaguanine <=> 7-Cyano-7-carbaguanine. 2 ATP + Ammonia + 7-Carboxy-7-carbaguanine <=> 2 AMP + 2 Diphosphate + 7-Cyano-7-carbaguanine (R09978, EC 6.3.4.20). Catalysed by 7-cyano-7-deazaguanine synthase: A4G13_06350.
8. 7-Cyano-7-carbaguanine <=> 7-Aminomethyl-7-carbaguanine. 7-Aminomethyl-7-carbaguanine + 2 NADP+ <=> 7-Cyano-7-carbaguanine + 2 NADPH + 2 H+ (R07605, EC 1.7.1.13). Catalysed by 7-cyano-7-deazaguanine reductase: A4G13_03140.

Shikimate pathway, phosphoenolpyruvate + erythrose-4P => chorismate (module M00022, complete in this genome):
1. Phosphoenolpyruvate + D-Erythrose 4-phosphate <=> 2-Dehydro-3-deoxy-D-arabino-heptonate 7-phosphate. Phosphoenolpyruvate + D-Erythrose 4-phosphate + H2O <=> 2-Dehydro-3-deoxy-D-arabino-heptonate 7-phosphate + Orthophosphate (R01826, EC 2.5.1.54). Catalysed by 3-deoxy-7-phosphoheptulonate synthase: A4G13_03295, A4G13_03615.
2. 2-Dehydro-3-deoxy-D-arabino-heptonate 7-phosphate <=> 3-Dehydroquinate. 2-Dehydro-3-deoxy-D-arabino-heptonate 7-phosphate <=> 3-Dehydroquinate + Orthophosphate (R03083, EC 4.2.3.4). Catalysed by 3-dehydroquinate synthase: A4G13_07110.
3. 3-Dehydroquinate <=> 3-Dehydroshikimate. 3-Dehydroquinate <=> 3-Dehydroshikimate + H2O (R03084, EC 4.2.1.10). Catalysed by 3-dehydroquinate dehydratase II: A4G13_06285.
4. 3-Dehydroshikimate <=> Shikimate. Shikimate + NADP+ <=> 3-Dehydroshikimate + NADPH + H+ (R02413, EC 1.1.1.25). Catalysed by shikimate dehydrogenase: A4G13_09190.
5. Shikimate <=> Shikimate 3-phosphate. ATP + Shikimate <=> ADP + Shikimate 3-phosphate (R02412, EC 2.7.1.71). Catalysed by shikimate kinase: A4G13_07115.
6. Shikimate 3-phosphate <=> 5-O-(1-Carboxyvinyl)-3-phosphoshikimate. Phosphoenolpyruvate + Shikimate 3-phosphate <=> Orthophosphate + 5-O-(1-Carboxyvinyl)-3-phosphoshikimate (R03460, EC 2.5.1.19). Catalysed by 3-phosphoshikimate 1-carboxyvinyltransferase: A4G13_05340.
7. 5-O-(1-Carboxyvinyl)-3-phosphoshikimate <=> Chorismate. 5-O-(1-Carboxyvinyl)-3-phosphoshikimate <=> Chorismate + Orthophosphate (R01714, EC 4.2.3.5). Catalysed by chorismate synthase: A4G13_02115.

UDP-MurNAc biosynthesis, Fru-6P => UDP-MurNAc (module M00995, complete in this genome):
1. D-Fructose 6-phosphate <=> D-Glucosamine 6-phosphate. L-Glutamine + D-Fructose 6-phosphate <=> L-Glutamate + D-Glucosamine 6-phosphate (R00768, EC 2.6.1.16). Catalysed by glutamine---fructose-6-phosphate transaminase (isomerizing): A4G13_09450.
2. D-Glucosamine 6-phosphate <=> alpha-D-Glucosamine 1-phosphate. alpha-D-Glucosamine 1-phosphate <=> D-Glucosamine 6-phosphate (R02060, EC 5.4.2.10). Catalysed by phosphoglucosamine mutase: A4G13_02605.
3. alpha-D-Glucosamine 1-phosphate <=> N-Acetyl-alpha-D-glucosamine 1-phosphate. Acetyl-CoA + alpha-D-Glucosamine 1-phosphate <=> CoA + N-Acetyl-alpha-D-glucosamine 1-phosphate (R05332, EC 2.3.1.157). Catalysed by bifunctional UDP-N-acetylglucosamine pyrophosphorylase / glucosamine-1-phosphate N-acetyltransferase: A4G13_07015.
4. N-Acetyl-alpha-D-glucosamine 1-phosphate <=> UDP-N-acetyl-alpha-D-glucosamine. UTP + N-Acetyl-alpha-D-glucosamine 1-phosphate <=> Diphosphate + UDP-N-acetyl-alpha-D-glucosamine (R00416, EC 2.7.7.23). Catalysed by bifunctional UDP-N-acetylglucosamine pyrophosphorylase / glucosamine-1-phosphate N-acetyltransferase: A4G13_07015.
5. UDP-N-acetyl-alpha-D-glucosamine <=> UDP-N-acetyl-3-(1-carboxyvinyl)-D-glucosamine. Phosphoenolpyruvate + UDP-N-acetyl-alpha-D-glucosamine <=> UDP-N-acetyl-3-(1-carboxyvinyl)-D-glucosamine + Orthophosphate (R00660, EC 2.5.1.7). Catalysed by UDP-N-acetylglucosamine 1-carboxyvinyltransferase: A4G13_05855.
6. UDP-N-acetyl-3-(1-carboxyvinyl)-D-glucosamine <=> UDP-N-acetylmuramate. UDP-N-acetylmuramate + NAD+ <=> UDP-N-acetyl-3-(1-carboxyvinyl)-D-glucosamine + NADH + H+ (R03191, EC 1.3.1.98). Catalysed by UDP-N-acetylmuramate dehydrogenase: A4G13_08960. Alternatively: UDP-N-acetylmuramate + NADP+ <=> UDP-N-acetyl-3-(1-carboxyvinyl)-D-glucosamine + NADPH + H+ (R03192, EC 1.3.1.98). Catalysed by UDP-N-acetylmuramate dehydrogenase: A4G13_08960.

Tryptophan biosynthesis, chorismate => tryptophan (module M00023, complete in this genome):
1. Chorismate <=> Anthranilate. Chorismate + Ammonia <=> Anthranilate + Pyruvate + H2O (R00985, EC 4.1.3.27). Catalysed by anthranilate synthase component I: A4G13_03465; anthranilate synthase component II: A4G13_03470. Alternatively: Chorismate + L-Glutamine <=> Anthranilate + Pyruvate + L-Glutamate (R00986, EC 4.1.3.27). Catalysed by anthranilate synthase component I: A4G13_03465; anthranilate synthase component II: A4G13_03470.
2. Anthranilate <=> N-(5-Phospho-D-ribosyl)anthranilate. N-(5-Phospho-D-ribosyl)anthranilate + Diphosphate <=> Anthranilate + 5-Phospho-alpha-D-ribose 1-diphosphate (R01073, EC 2.4.2.18). Catalysed by anthranilate phosphoribosyltransferase: A4G13_03475.
3. N-(5-Phospho-D-ribosyl)anthranilate <=> 1-(2-Carboxyphenylamino)-1-deoxy-D-ribulose 5-phosphate (R03509, EC 5.3.1.24). Catalysed by indole-3-glycerol phosphate synthase / phosphoribosylanthranilate isomerase: A4G13_03480.
4. 1-(2-Carboxyphenylamino)-1-deoxy-D-ribulose 5-phosphate <=> Indoleglycerol phosphate. 1-(2-Carboxyphenylamino)-1-deoxy-D-ribulose 5-phosphate <=> Indoleglycerol phosphate + CO2 + H2O (R03508, EC 4.1.1.48). Catalysed by indole-3-glycerol phosphate synthase / phosphoribosylanthranilate isomerase: A4G13_03480.
5. Indoleglycerol phosphate <=> L-Tryptophan. L-Serine + Indoleglycerol phosphate <=> L-Tryptophan + D-Glyceraldehyde 3-phosphate + H2O (R02722, EC 4.2.1.20). Catalysed by tryptophan synthase alpha chain: A4G13_03490; tryptophan synthase beta chain: A4G13_03485.

Pyrimidine deoxyribonucleotide biosynthesis, UDP => dTTP (module M00938, complete in this genome):
1. UDP <=> dUDP. Reaction R02018 (A4G13_02705, A4G13_02610), as in step 7 of module M00053.
2. dUDP <=> dUTP. Reaction R02331 (A4G13_01160), as in step 8 of module M00053.
3. dUTP <=> dUMP. dUTP + H2O <=> dUMP + Diphosphate (R02100, EC 3.6.1.23). Catalysed by dUTP diphosphatase: A4G13_06980.
4. dUMP <=> dTMP. dUMP + 5,10-Methylenetetrahydrofolate <=> Dihydrofolate + dTMP (R02101, EC 2.1.1.45). Catalysed by thymidylate synthase: A4G13_10395.
5. dTMP <=> dTDP. ATP + dTMP <=> ADP + dTDP (R02094, EC 2.7.4.9). Catalysed by dTMP kinase: A4G13_00700.
6. dTDP <=> dTTP. ATP + dTDP <=> ADP + dTTP (R02093, EC 2.7.4.6). Catalysed by nucleoside-diphosphate kinase: A4G13_01160.

Ornithine biosynthesis, glutamate => ornithine (module M00028, complete in this genome):
1. L-Glutamate <=> N-Acetyl-L-glutamate. Acetyl-CoA + L-Glutamate <=> CoA + N-Acetyl-L-glutamate (R00259, EC 2.3.1.1). Catalysed by amino-acid N-acetyltransferase: A4G13_01585; N-acetylglutamate synthase: A4G13_09925.
2. N-Acetyl-L-glutamate <=> N-Acetyl-L-glutamate 5-phosphate. ATP + N-Acetyl-L-glutamate <=> ADP + N-Acetyl-L-glutamate 5-phosphate (R02649, EC 2.7.2.8). Catalysed by acetylglutamate kinase: A4G13_09635.
3. N-Acetyl-L-glutamate 5-phosphate <=> N-Acetyl-L-glutamate 5-semialdehyde. N-Acetyl-L-glutamate 5-semialdehyde + Orthophosphate + NADP+ <=> N-Acetyl-L-glutamate 5-phosphate + NADPH + H+ (R03443, EC 1.2.1.38). Catalysed by N-acetyl-gamma-glutamyl-phosphate reductase: A4G13_09630.
4. N-Acetyl-L-glutamate 5-semialdehyde <=> N-Acetylornithine. N-Acetylornithine + 2-Oxoglutarate <=> N-Acetyl-L-glutamate 5-semialdehyde + L-Glutamate (R02283, EC 2.6.1.11). Catalysed by acetylornithine/N-succinyldiaminopimelate aminotransferase: A4G13_01705.
5. N-Acetylornithine <=> L-Ornithine. N-Acetylornithine + H2O <=> Acetate + L-Ornithine (R00669, EC 3.5.1.16). Catalysed by acetylornithine deacetylase: A4G13_09625.

Guanine ribonucleotide biosynthesis, IMP => GDP,GTP (module M00050, complete in this genome):
1. IMP <=> Xanthosine 5'-phosphate. IMP + NAD+ + H2O <=> Xanthosine 5'-phosphate + NADH + H+ (R01130, EC 1.1.1.205). Catalysed by IMP dehydrogenase: A4G13_01675.
2. Xanthosine 5'-phosphate <=> GMP. ATP + Xanthosine 5'-phosphate + Ammonia <=> AMP + Diphosphate + GMP (R01230, EC 6.3.5.2). Catalysed by GMP synthase (glutamine-hydrolysing): A4G13_01665. Alternatively: ATP + Xanthosine 5'-phosphate + L-Glutamine + H2O <=> AMP + Diphosphate + GMP + L-Glutamate (R01231, EC 6.3.5.2). Catalysed by GMP synthase (glutamine-hydrolysing): A4G13_01665.
3. GMP <=> GDP. ATP + GMP <=> ADP + GDP (R00332, EC 2.7.4.8). Catalysed by guanylate kinase: A4G13_06020.
4. GDP <=> GTP. ATP + GDP <=> ADP + GTP (R00330, EC 2.7.4.6). Catalysed by nucleoside-diphosphate kinase: A4G13_01160.

Pyrimidine ribonucleotide biosynthesis, UMP => UDP/UTP,CDP/CTP (module M00052, complete in this genome):
1. UMP <=> UDP. ATP + UMP <=> ADP + UDP (R00158, EC 2.7.4.22). Catalysed by uridylate kinase: A4G13_06945.
2. UDP <=> UTP. ATP + UDP <=> ADP + UTP (R00156, EC 2.7.4.6). Catalysed by nucleoside-diphosphate kinase: A4G13_01160.
3. UTP <=> CTP. ATP + UTP + Ammonia <=> ADP + Orthophosphate + CTP (R00571, EC 6.3.4.2). Catalysed by CTP synthase: A4G13_09725. Alternatively: ATP + UTP + L-Glutamine + H2O <=> ADP + Orthophosphate + CTP + L-Glutamate (R00573, EC 6.3.4.2). Catalysed by CTP synthase: A4G13_09725.
4. CTP <=> CDP. ATP + CDP <=> ADP + CTP (R00570, EC 2.7.4.6). Catalysed by nucleoside-diphosphate kinase: A4G13_01160.

ADP-LDmanHep biosynthesis, sedoheptulose-7P => ADP-LDmanHep (module M00064, complete in this genome):
1. Sedoheptulose 7-phosphate <=> D-glycero-beta-D-manno-Heptose 7-phosphate (R05645, EC 5.3.1.28). Catalysed by D-sedoheptulose 7-phosphate isomerase: A4G13_09565.
2. D-glycero-beta-D-manno-Heptose 7-phosphate <=> D-glycero-beta-D-manno-Heptose 1,7-bisphosphate. ATP + D-glycero-beta-D-manno-Heptose 7-phosphate <=> ADP + D-glycero-beta-D-manno-Heptose 1,7-bisphosphate (R05646, EC 2.7.1.167). Catalysed by D-beta-D-heptose 7-phosphate kinase / D-beta-D-heptose 1-phosphate adenosyltransferase: A4G13_03935.
3. D-glycero-beta-D-manno-Heptose 1,7-bisphosphate <=> D-glycero-beta-D-manno-Heptose 1-phosphate. D-glycero-beta-D-manno-Heptose 1,7-bisphosphate + H2O <=> D-glycero-beta-D-manno-Heptose 1-phosphate + Orthophosphate (R05647, EC 3.1.3.82). Catalysed by D-glycero-D-manno-heptose 1,7-bisphosphate phosphatase: A4G13_00035.
4. D-glycero-beta-D-manno-Heptose 1-phosphate <=> ADP-D-glycero-beta-D-manno-heptose. ATP + D-glycero-beta-D-manno-Heptose 1-phosphate <=> Diphosphate + ADP-D-glycero-beta-D-manno-heptose (R05644, EC 2.7.7.70). Catalysed by D-beta-D-heptose 7-phosphate kinase / D-beta-D-heptose 1-phosphate adenosyltransferase: A4G13_03935.
5. ADP-D-glycero-beta-D-manno-heptose <=> ADP-L-glycero-beta-D-manno-heptose (R05176, EC 5.1.3.20). Catalysed by ADP-L-glycero-D-manno-heptose 6-epimerase: A4G13_09255.

Coenzyme A biosynthesis, pantothenate => CoA (module M00120, complete in this genome):
1. Pantothenate <=> D-4'-Phosphopantothenate. ATP + Pantothenate <=> ADP + D-4'-Phosphopantothenate (R03018, EC 2.7.1.33). Catalysed by type I pantothenate kinase: A4G13_07935.
2. D-4'-Phosphopantothenate <=> (R)-4'-Phosphopantothenoyl-L-cysteine. CTP + D-4'-Phosphopantothenate + L-Cysteine <=> CMP + Diphosphate + (R)-4'-Phosphopantothenoyl-L-cysteine (R04231, EC 6.3.2.5). Catalysed by phosphopantothenoylcysteine decarboxylase / phosphopantothenate---cysteine ligase: A4G13_06985.
3. (R)-4'-Phosphopantothenoyl-L-cysteine <=> Pantetheine 4'-phosphate. (R)-4'-Phosphopantothenoyl-L-cysteine <=> Pantetheine 4'-phosphate + CO2 (R03269, EC 4.1.1.36). Catalysed by phosphopantothenoylcysteine decarboxylase / phosphopantothenate---cysteine ligase: A4G13_06985.
4. Pantetheine 4'-phosphate <=> Dephospho-CoA. ATP + Pantetheine 4'-phosphate <=> Diphosphate + Dephospho-CoA (R03035, EC 2.7.7.3). Catalysed by pantetheine-phosphate adenylyltransferase: A4G13_07025.
5. Dephospho-CoA <=> CoA. ATP + Dephospho-CoA <=> ADP + CoA (R00130, EC 2.7.1.24). Catalysed by dephospho-CoA kinase: A4G13_10195.

Ascorbate degradation, ascorbate => D-xylulose-5P (module M00550, complete in this genome):
1. Ascorbate <=> L-Ascorbate 6-phosphate. Protein N(pi)-phospho-L-histidine + Ascorbate <=> Protein histidine + L-Ascorbate 6-phosphate (R07671, EC 2.7.1.194). Catalysed by ascorbate PTS system EIIA or EIIAB component: A4G13_08925, cmtB (A4G13_09265); ascorbate PTS system EIIB component: A4G13_08930, A4G13_09270; ascorbate PTS system EIIC component: A4G13_09275.
2. L-Ascorbate 6-phosphate <=> 3-Dehydro-L-gulonate 6-phosphate. L-Ascorbate 6-phosphate + H2O <=> 3-Dehydro-L-gulonate 6-phosphate (R07677, EC 3.1.1.-). Catalysed by L-ascorbate 6-phosphate lactonase: A4G13_08935.
3. 3-Dehydro-L-gulonate 6-phosphate <=> L-Xylulose 5-phosphate. 3-Dehydro-L-gulonate 6-phosphate + H+ <=> L-Xylulose 5-phosphate + CO2 (R07125, EC 4.1.1.85). Catalysed by 3-dehydro-L-gulonate-6-phosphate decarboxylase: ulaD (A4G13_08920), ulaD (A4G13_09080).
4. L-Xylulose 5-phosphate <=> L-Ribulose 5-phosphate. L-Ribulose 5-phosphate <=> L-Xylulose 5-phosphate (R03244, EC 5.1.3.22). Catalysed by L-ribulose-5-phosphate 3-epimerase: A4G13_09035.
5. L-Ribulose 5-phosphate <=> D-Xylulose 5-phosphate (R05850, EC 5.1.3.4). Catalysed by L-ribulose-5-phosphate 4-epimerase: A4G13_09030.

Galacturonate degradation, bacteria, galacturonate => pyruvate + glyceraldehyde-3P (module M00631, complete in this genome):
1. D-Galacturonate <=> D-Tagaturonate (R01983, EC 5.3.1.12). Catalysed by glucuronate isomerase: A4G13_00515, A4G13_00585.
2. D-Tagaturonate <=> D-Altronate. D-Altronate + NAD+ <=> D-Tagaturonate + NADH + H+ (R02555, EC 1.1.1.58). Catalysed by tagaturonate reductase: A4G13_00520.
3. D-Altronate <=> 2-Dehydro-3-deoxy-D-gluconate. D-Altronate <=> 2-Dehydro-3-deoxy-D-gluconate + H2O (R01540, EC 4.2.1.7). Catalysed by altronate hydrolase: A4G13_00525.
4. 2-Dehydro-3-deoxy-D-gluconate <=> 2-Dehydro-3-deoxy-6-phospho-D-gluconate. ATP + 2-Dehydro-3-deoxy-D-gluconate <=> ADP + 2-Dehydro-3-deoxy-6-phospho-D-gluconate (R01541, EC 2.7.1.45). Catalysed by 2-dehydro-3-deoxygluconokinase: A4G13_00590, A4G13_00680.
5. 2-Dehydro-3-deoxy-6-phospho-D-gluconate <=> Pyruvate + D-Glyceraldehyde 3-phosphate. 2-Dehydro-3-deoxy-6-phospho-D-gluconate <=> D-Glyceraldehyde 3-phosphate + Pyruvate (R05605, EC 4.1.2.14). Catalysed by 2-dehydro-3-deoxyphosphogluconate aldolase / (4S)-4-hydroxy-2-oxoglutarate aldolase: A4G13_00595, A4G13_00685.

Adenine ribonucleotide biosynthesis, IMP => ADP,ATP (module M00049, complete in this genome):
1. IMP <=> N6-(1,2-Dicarboxyethyl)-AMP. GTP + IMP + L-Aspartate <=> GDP + Orthophosphate + N6-(1,2-Dicarboxyethyl)-AMP (R01135, EC 6.3.4.4). Catalysed by adenylosuccinate synthase: A4G13_05545.
2. N6-(1,2-Dicarboxyethyl)-AMP <=> AMP. N6-(1,2-Dicarboxyethyl)-AMP <=> Fumarate + AMP (R01083, EC 4.3.2.2). Catalysed by adenylosuccinate lyase: A4G13_09915.
3. AMP <=> ADP. ATP + AMP <=> 2 ADP (R00127, EC 2.7.4.3). Catalysed by adenylate kinase: A4G13_01765.
4. ADP <=> ATP. ATP + NDP <=> ADP + Nucleoside triphosphate (R00331, EC 2.7.4.6). Catalysed by nucleoside-diphosphate kinase: A4G13_01160.

CMP-KDO biosynthesis, ribulose-5P => CMP-KDO (module M00063, complete in this genome):
1. D-Ribulose 5-phosphate <=> D-Arabinose 5-phosphate. D-Arabinose 5-phosphate <=> D-Ribulose 5-phosphate (R01530, EC 5.3.1.13). Catalysed by arabinose-5-phosphate isomerase: A4G13_02720.
2. D-Arabinose 5-phosphate <=> 3-Deoxy-D-manno-octulosonate 8-phosphate. 3-Deoxy-D-manno-octulosonate 8-phosphate + Orthophosphate <=> Phosphoenolpyruvate + D-Arabinose 5-phosphate + H2O (R03254, EC 2.5.1.55). Catalysed by 2-dehydro-3-deoxyphosphooctonate aldolase (KDO 8-P synthase): A4G13_03640.
3. 3-Deoxy-D-manno-octulosonate 8-phosphate <=> 3-Deoxy-D-manno-octulosonate. 3-Deoxy-D-manno-octulosonate 8-phosphate + H2O <=> 3-Deoxy-D-manno-octulosonate + Orthophosphate (R03350, EC 3.1.3.45). Catalysed by 3-deoxy-D-manno-octulosonate 8-phosphate phosphatase (KDO 8-P phosphatase): A4G13_02715.
4. 3-Deoxy-D-manno-octulosonate <=> CMP-3-deoxy-D-manno-octulosonate. CTP + 3-Deoxy-D-manno-octulosonate <=> Diphosphate + CMP-3-deoxy-D-manno-octulosonate (R03351, EC 2.7.7.38). Catalysed by 3-deoxy-manno-octulosonate cytidylyltransferase (CMP-KDO synthetase): A4G13_02420.

Galactose degradation, Leloir pathway, galactose => alpha-D-glucose-1P (module M00632, complete in this genome):
1. D-Galactose <=> alpha-D-Galactose (R10619, EC 5.1.3.3). Catalysed by aldose 1-epimerase: A4G13_00775, A4G13_01090.
2. alpha-D-Galactose <=> alpha-D-Galactose 1-phosphate. ATP + alpha-D-Galactose <=> ADP + alpha-D-Galactose 1-phosphate (R01092, EC 2.7.1.6). Catalysed by galactokinase: A4G13_01085.
3. alpha-D-Galactose 1-phosphate + UDP-glucose <=> UDP-alpha-D-galactose + D-Glucose 1-phosphate. UDP-glucose + alpha-D-Galactose 1-phosphate <=> D-Glucose 1-phosphate + UDP-alpha-D-galactose (R00955, EC 2.7.7.12). Catalysed by UDPglucose--hexose-1-phosphate uridylyltransferase: A4G13_01080.
4. UDP-alpha-D-galactose <=> UDP-glucose. UDP-glucose <=> UDP-alpha-D-galactose (R00291, EC 5.1.3.2). Catalysed by UDP-glucose 4-epimerase: A4G13_01775.

Leucine biosynthesis, 2-oxoisovalerate => 2-oxoisocaproate (module M00432, complete in this genome):
1. 3-Methyl-2-oxobutanoic acid + Acetyl-CoA <=> alpha-Isopropylmalate. alpha-Isopropylmalate + CoA <=> Acetyl-CoA + 3-Methyl-2-oxobutanoic acid + H2O (R01213, EC 2.3.3.13). Catalysed by 2-isopropylmalate synthase: A4G13_00870.
2. alpha-Isopropylmalate => (2R,3S)-3-Isopropylmalate. alpha-Isopropylmalate <=> 2-Isopropylmaleate + H2O (R03968, EC 4.2.1.33). Catalysed by 3-isopropylmalate/(R)-2-methylmalate dehydratase large subunit: A4G13_00860; 3-isopropylmalate/(R)-2-methylmalate dehydratase small subunit: A4G13_00855. Then: (2R,3S)-3-Isopropylmalate <=> 2-Isopropylmaleate + H2O (R04001, EC 4.2.1.33). Catalysed by 3-isopropylmalate/(R)-2-methylmalate dehydratase large subunit: A4G13_00860; 3-isopropylmalate/(R)-2-methylmalate dehydratase small subunit: A4G13_00855.
3. (2R,3S)-3-Isopropylmalate <=> 4-Methyl-2-oxopentanoate. (2R,3S)-3-Isopropylmalate + NAD+ <=> (2S)-2-Isopropyl-3-oxosuccinate + NADH + H+ (R04426, EC 1.1.1.85). Catalysed by 3-isopropylmalate dehydrogenase: A4G13_00865. Then: 4-Methyl-2-oxopentanoate + CO2 <=> (2S)-2-Isopropyl-3-oxosuccinate (R01652). Non-enzymatic.

Fatty acid biosynthesis, initiation (module M00082, complete in this genome):
1. Acetyl-CoA <=> Malonyl-CoA. ATP + Acetyl-CoA + HCO3- <=> ADP + Orthophosphate + Malonyl-CoA (R00742, EC 6.4.1.2). Catalysed by acetyl-CoA carboxylase, biotin carboxylase subunit: A4G13_06275; acetyl-CoA carboxylase carboxyl transferase subunit alpha: A4G13_01650; acetyl-CoA carboxylase carboxyl transferase subunit beta: A4G13_03575; acetyl-CoA carboxylase biotin carboxyl carrier protein: A4G13_06280.
2. Malonyl-CoA <=> Malonyl-[acyl-carrier protein]. Malonyl-CoA + Acyl-carrier protein <=> CoA + Malonyl-[acyl-carrier protein] (R01626, EC 2.3.1.39). Catalysed by [acyl-carrier-protein] S-malonyltransferase: A4G13_06675.
3. From the substrate of step 1: Acetyl-CoA <=> Acetyl-[acyl-carrier protein]. Reaction R01624. No gene is listed for this step.
4. Acetyl-[acyl-carrier protein] + Malonyl-[acyl-carrier protein] <=> Acetoacetyl-[acp]. Reaction R04355 (A4G13_05415), as in step 1 of module M00083.
* Alternative to steps 3-4: Acetyl-CoA + Malonyl-[acyl-carrier protein] <=> Acetoacetyl-[acp]. Acetyl-CoA + Malonyl-[acyl-carrier protein] <=> Acetoacetyl-[acp] + CoA + CO2 (R10707, EC 2.3.1.180). Catalysed by 3-oxoacyl-[acyl-carrier-protein] synthase III: A4G13_06670.

Glycogen biosynthesis, glucose-1P => glycogen/starch (module M00854, complete in this genome):
1. D-Glucose 1-phosphate <=> UDP-glucose. UTP + D-Glucose 1-phosphate <=> Diphosphate + UDP-glucose (R00289, EC 2.7.7.9). Catalysed by UTP--glucose-1-phosphate uridylyltransferase: A4G13_10145.
2. UDP-glucose <=> Amylose. Reaction R00292. No gene is listed for this step.
3. From the substrate of step 1: D-Glucose 1-phosphate <=> ADP-glucose. ATP + D-Glucose 1-phosphate <=> Diphosphate + ADP-glucose (R00948, EC 2.7.7.27). Catalysed by glucose-1-phosphate adenylyltransferase: A4G13_03360.
4. ADP-glucose <=> Amylose. ADP-glucose + Amylose <=> ADP + Amylose (R02421, EC 2.4.1.21). Catalysed by starch synthase: A4G13_03355.
5. Amylose <=> Starch (R02110, EC 2.4.1.18). Catalysed by 1,4-alpha-glucan branching enzyme: A4G13_03370.

Lipoic acid biosynthesis, plants and bacteria, octanoyl-ACP => dihydrolipoyl-E2/H (module M00881, complete in this genome):
1. Octanoyl-[acp] <=> [Lipoyl-carrier protein E2]-N6-octanoyl-L-lysine. Octanoyl-[acp] + Lipoyl-carrier protein E2 <=> [Lipoyl-carrier protein E2]-N6-octanoyl-L-lysine + Acyl-carrier protein (R12427, EC 2.3.1.181). Catalysed by lipoyl(octanoyl) transferase: A4G13_06470.
2. [Lipoyl-carrier protein E2]-N6-octanoyl-L-lysine <=> Enzyme N6-(dihydrolipoyl)lysine. [Lipoyl-carrier protein E2]-N6-octanoyl-L-lysine + [Fe-S] cluster scaffold protein carrying a [4Fe-4S]2+ cluster + 2 S-Adenosyl-L-methionine + 2 Reduced [2Fe-2S] ferredoxin + 8 H+ <=> Enzyme N6-(dihydrolipoyl)lysine + [Fe-S] cluster scaffold protein + 2 Hydrogen sulfide + 4 Fe2+ + 2 L-Methionine + 2 5'-Deoxyadenosine + 2 Oxidized [2Fe-2S] ferredoxin (R12423, EC 2.8.1.8). Catalysed by lipoyl synthase: A4G13_06475.
